One subsystem of 2015_10_15_model (marichards/methanococcus), a genome-scale metabolic model of an organism or community that the file does not name: 7 reactions and 11 genes.

reaction | equation | compartment | EC | gene rule | PMID
UMP:pyrophosphate phosphoribosyltransferase | Uracil + PRPP => PPi + UMP | cytosol | 2.4.2.9 | mmp0680 | -
(S)-Dihydroorotate amidohydrolase | H2O + S-Dihydroorotate <=> H+ + N-Carbamoyl-L-aspartate | cytosol | 3.5.2.3 | mmp1009 | -
Carbon-dioxide:L-glutamine amido-ligase (ADP-forming, | H2O + 2 ATP + H2CO3 + L-Glutamine => H+ + Phosphate + 2 ADP + L-Glutamate + Carbamoylphosphate | cytosol | 6.3.5.5 | mmp1589 and mmp1013 | -
Carbamoyl-phosphate:L-aspartate carbamoyltransferase | L-Aspartate + Carbamoylphosphate => 2 H+ + Phosphate + N-Carbamoyl-L-aspartate | cytosol | 2.1.3.2 | mmp1104 or mmp1659 | -
(S)-Dihydroorotate:(acceptor) oxidoreductase | NAD + S-Dihydroorotate <=> H+ + NADH + Orotate | cytosol | 1.3.1.14, 1.3.99.11, 1.3.3.2 | mmp0439 and mmp0919 | -
Orotidine-5'-phosphate:pyrophosphate phosphoribosyltransferase | PRPP + Orotate => PPi + Orotidylic acid | cytosol | 2.4.2.10 | mmp0079 or mmp1492 | -
Orotidine-5'-phosphate carboxy-lyase | H+ + Orotidylic acid => CO2 + UMP | cytosol | 4.1.1.23 | mmp0602 | -

Genes: mmp1104, mmp1659, mmp0602, mmp0680, mmp1009, mmp1589, mmp1013, mmp0079, mmp1492, mmp0439, mmp0919

Subsystem: De Novo Pyrimidine Synthesis